workspaceWorkingMsiModel25Aug (franciscozorrilla/Chalmers-iGEM2018): genome-scale metabolic model of an organism or community that the file does not name
File workspaceWorkingMsiModel25Aug.mat in the GitHub repository franciscozorrilla/Chalmers-iGEM2018.

The model has 455 reactions, 514 metabolites and 0 genes. Metabolites by compartment: system 514.
The model file names no subsystems; reactions are grouped by the subsystem or pathway that their identifiers have in BiGG, VMH, KEGG or MetaCyc, so a group may be only a fragment of its pathway.

Subsystems (reactions, genes):
- Reactions with no subsystem: 358, 0
- Exchange reaction: 11, 0
- Tetrahydramethanopterin Biosynthesis: 11, 0
- Glycolysis / Gluconeogenesis: 10, 0
- Purine metabolism: 7, 0
- Citrate cycle (TCA cycle): 6, 0
- Valine, leucine and isoleucine biosynthesis: 6, 0
- Pyruvate metabolism: 4, 0
- Alanine, aspartate and glutamate metabolism: 4, 0
- Tyrosine, Tryptophan, and Phenylalanine Metabolism: 4, 0
- One carbon pool by folate: 4, 0
- Glycine, serine and threonine metabolism: 4, 0
- Pentose phosphate pathway: 4, 0
- Methane metabolism: 3, 0
- Arginine and proline metabolism: 2, 0
- Metabolic pathways: 2, 0
- Lysine biosynthesis: 2, 0
- Histidine metabolism: 2, 0
- Cofactor and Prosthetic Group Biosynthesis: 2, 0
- Folate Metabolism: 2, 0
- Propanoate metabolism: 1, 0
- Cysteine and methionine metabolism: 1, 0
- Phenylalanine, tyrosine and tryptophan biosynthesis: 1, 0
- Pyrimidine metabolism: 1, 0
- Biomass: 1, 0
- Nucleotide Salvage Pathway: 1, 0
- Nicotinate and nicotinamide metabolism: 1, 0

Biomass reaction Biomass_msi: 0.5621 L-Alanine + 0.3237 L-Arginine + 0.2638 L-Asparagine + 0.2638 L-Aspartate + 50.2 ATP + 0.1379 CTP + 0.1002 L-Cysteine + 0.0331 dATP + 0.0215 dCTP + 0.0215 dGTP + 0.0331 dTTP + 0.288 L-Glutamine + 0.288 L-Glutamate + 0.6704 Glycine + 0.2222 GTP + 50.2 H2O + 0.25 L-Histidine + 0.3179 L-Isoleucine + 0.493 L-Leucine + 0.3755 L-Lysine + 0.1682 L-Methionine + 0.2027 L-Phenylalanine + 0.2419 L-Proline + 0.2361 L-Serine + 0.2776 L-Threonine + 0.0622 L-Tryptophan + 0.1509 L-Tyrosine + 0.1489 UTP + 0.4631 L-Valine + 0.0154 Glycogen => 50.2 ADP + 50.2 Phosphate + Biomass_msi